# Histidine metabolism - Rathayibacter toxicus 70137
KEGG pathway rtx00340
Organism: Rathayibacter toxicus 70137 (Prokaryotes > Bacteria > Actinomycetota > Rathayibacter)
Derived from the reference map by orthology, which does not show that the pathway is active here.
Class: Metabolism > Amino acid metabolism

Histidine biosynthesis, PRPP => histidine (module M00026, complete in this genome)
(1) 5-Phospho-alpha-D-ribose 1-diphosphate <=> 1-(5-Phospho-D-ribosyl)-ATP. 1-(5-Phospho-D-ribosyl)-ATP + Diphosphate <=> ATP + 5-Phospho-alpha-D-ribose 1-diphosphate (R01071, EC 2.4.2.17). Catalysed by ATP phosphoribosyltransferase: TI83_07005.
(2) 1-(5-Phospho-D-ribosyl)-ATP => Phosphoribosyl-AMP. 1-(5-Phospho-D-ribosyl)-ATP + H2O <=> Phosphoribosyl-AMP + Diphosphate (R04035, EC 3.6.1.31). Catalysed by phosphoribosyl-ATP pyrophosphohydrolase: hisE (TI83_07010).
(3) Phosphoribosyl-AMP => 5-(5-Phospho-D-ribosylaminoformimino)-1-(5-phosphoribosyl)-imidazole-4-carboxamide. Phosphoribosyl-AMP + H2O <=> 5-(5-Phospho-D-ribosylaminoformimino)-1-(5-phosphoribosyl)-imidazole-4-carboxamide (R04037, EC 3.5.4.19). Catalysed by phosphoribosyl-AMP cyclohydrolase: TI83_06995.
(4) 5-(5-Phospho-D-ribosylaminoformimino)-1-(5-phosphoribosyl)-imidazole-4-carboxamide <=> N-(5'-Phospho-D-1'-ribulosylformimino)-5-amino-1-(5''-phospho-D-ribosyl)-4-imidazolecarboxamide (R04640, EC 5.3.1.16). Catalysed by phosphoribosyl isomerase A: TI83_04555.
(5) N-(5'-Phospho-D-1'-ribulosylformimino)-5-amino-1-(5''-phospho-D-ribosyl)-4-imidazolecarboxamide => D-erythro-1-(Imidazol-4-yl)glycerol 3-phosphate. N-(5'-Phospho-D-1'-ribulosylformimino)-5-amino-1-(5''-phospho-D-ribosyl)-4-imidazolecarboxamide + L-Glutamine <=> D-erythro-1-(Imidazol-4-yl)glycerol 3-phosphate + 1-(5'-Phosphoribosyl)-5-amino-4-imidazolecarboxamide + L-Glutamate (R04558, EC 4.3.2.10). Catalysed by imidazole glycerol-phosphate synthase subunit HisF: TI83_07000; imidazole glycerol-phosphate synthase subunit HisH: TI83_04550.
(6) D-erythro-1-(Imidazol-4-yl)glycerol 3-phosphate => 3-(Imidazol-4-yl)-2-oxopropyl phosphate. D-erythro-1-(Imidazol-4-yl)glycerol 3-phosphate <=> 3-(Imidazol-4-yl)-2-oxopropyl phosphate + H2O (R03457, EC 4.2.1.19). Catalysed by imidazoleglycerol-phosphate dehydratase: TI83_04545.
(7) 3-(Imidazol-4-yl)-2-oxopropyl phosphate <=> L-Histidinol phosphate. L-Histidinol phosphate + 2-Oxoglutarate <=> 3-(Imidazol-4-yl)-2-oxopropyl phosphate + L-Glutamate (R03243, EC 2.6.1.9). Catalysed by histidinol-phosphate aminotransferase: TI83_01580, TI83_04540, TI83_05930.
(8) L-Histidinol phosphate => L-Histidinol. L-Histidinol phosphate + H2O <=> L-Histidinol + Orthophosphate (R03013, EC 3.1.3.15). Catalysed by histidinol-phosphatase: TI83_04060.
(9) L-Histidinol => L-Histidinal. L-Histidinol + NAD+ <=> L-Histidinal + NADH + H+ (R03012, EC 1.1.1.23). Catalysed by histidinol dehydrogenase: TI83_05060.
(10) L-Histidinal => L-Histidine. L-Histidinal + H2O + NAD+ <=> L-Histidine + NADH + H+ (R01163, EC 1.1.1.23). Catalysed by histidinol dehydrogenase: TI83_05060.

Modules complete in this genome
Histidine biosynthesis, PRPP => histidine (M00026)
